SRR9220161.asm1 (Gibbons-Lab/2021_microbiome_course_data): Murein Biosynthesis
Organism: an organism or community that the file does not name
16 reactions and 20 genes.
The model file names no subsystems; reactions are grouped by the subsystem or pathway that their identifiers have in BiGG, VMH, KEGG or MetaCyc, so a group may be only a fragment of its pathway.

1. N-Acetylneuraminate pyruvate-lyase (ACNPLYS), EC 2.5.1.56
   N-Acetyl-D-mannosamine + H2O + Phosphoenolpyruvate <=> N-Acetylneuraminate + Phosphate  (cytosol)
   Genes: k141_39_26

2. Murein polymerizing transglycosylase (MPTG)
   2 Undecaprenyl-diphospho-N-acetylmuramoyl-(N-acetylglucosamine)-L-ala-D-glu-meso-2,6-diaminopimeloyl-D-ala-D-ala [cytosol] => 2 H+ [cytosol] + Two linked disacharide pentapeptide murein units (uncrosslinked, middle of chain) [periplasm] + 2 Undecaprenyl diphosphate [cytosol]
   Genes: k141_129_66 or k141_194_53 or k141_279_28 or k141_35_16 or (k141_129_66 and k141_196_77) or (k141_194_53 and k141_196_77) or (k141_196_77 and k141_35_16) or (k141_129_66 and k141_196_77 and k141_279_23) or (k141_194_53 and k141_196_77 and k141_279_23) or (k141_196_77 and k141_279_23 and k141_35_16) or (k141_196_77 and k141_279_23 and k141_55_15)

3. Murein crosslinking transpeptidase 1A:(A2pm->D-ala) (periplasm) (MCTP1App)
   Two linked disacharide pentapeptide murein units (uncrosslinked, middle of chain) => D-Alanine + Two disacharide linked murein units, pentapeptide crosslinked tetrapeptide (A2pm->D-ala) (middle of chain)  (periplasm)
   Genes: k141_194_53 or k141_244_6 or k141_279_28 or k141_35_16 or (k141_194_53 and k141_244_6 and k141_279_28) or (k141_244_6 and k141_279_28 and k141_35_16)

4. Murein D,D-carboxypeptidase (murein5px4p) (periplasm) (MDDCP1pp), EC 3.4.16.4
   H2O + Two disacharide linked murein units, pentapeptide crosslinked tetrapeptide (A2pm->D-ala) (middle of chain) => D-Alanine + Two disacharide linked murein units, tetrapeptide corsslinked tetrapeptide (A2pm->D-ala) (middle of chain)  (periplasm)
   Genes: k141_11_26 or k141_173_81 or k141_192_38 or k141_214_27 or k141_244_3 or k141_55_41

5. Murein L,D-carboxypeptidase (murein5px4p) (periplasm) (MLDCP1App), EC 3.4.17.13
   H2O + Two disacharide linked murein units, pentapeptide crosslinked tetrapeptide (A2pm->D-ala) (middle of chain) => D-Alanyl-D-alanine + Two disacharide linked murein units, tripeptide crosslinked tetrapeptide (A2pm->D-ala) (middle of chain)  (periplasm)
   Genes: k141_192_63 or k141_196_32 or k141_19_17 or k141_209_18 or k141_75_30

6. Murein crosslinking transpeptidase 1B:(A2pm->A2pm) (periplasm) (MCTP1Bpp)
   Two linked disacharide pentapeptide murein units (uncrosslinked, middle of chain) => D-Alanyl-D-alanine + Two disacharide linked murein units, pentapeptide corsslinked tripeptide (A2pm->A2pm) (middle of chain)  (periplasm)
   Genes: k141_194_53 or k141_19_17 or k141_209_18 or k141_244_6 or k141_35_16

7. Murein L,D-carboxypeptidase (murein5px3p) (periplasm) (MLDCP3App), EC 3.4.17.13
   H2O + Two disacharide linked murein units, pentapeptide corsslinked tripeptide (A2pm->A2pm) (middle of chain) => D-Alanyl-D-alanine + Two disacharide linked murein units, tripeptide crosslinked tripeptide (A2pm->A2pm) (middle of chain)  (periplasm)
   Genes: k141_192_63 or k141_196_32 or k141_19_17 or k141_209_18 or k141_75_30

8. Murein D,D-carboxypeptidase (murein5p5p) (periplasm) (MDDCP3pp), EC 3.4.16.4
   H2O + Two linked disacharide pentapeptide murein units (uncrosslinked, middle of chain) => D-Alanine + Two linked disacharide pentapeptide and tetrapeptide murein units (uncrosslinked, middle of chain)  (periplasm)
   Genes: k141_11_26 or k141_173_81 or k141_192_38 or k141_214_27 or k141_244_3 or k141_55_41

9. Murein D,D-carboxypeptidase (murein5p4p) (periplasm) (MDDCP4pp), EC 3.4.16.4
   H2O + Two linked disacharide pentapeptide and tetrapeptide murein units (uncrosslinked, middle of chain) => D-Alanine + Two linked disacharide tetrapeptide murein units (uncrosslinked, middle of chain)  (periplasm)
   Genes: k141_11_26 or k141_173_81 or k141_192_38 or k141_214_27 or k141_244_3 or k141_55_41

10. Murein L,D-carboxypeptidase (murein4p4p) (periplasm) (MLDCP1Bpp), EC 3.4.17.13
   H2O + Two linked disacharide tetrapeptide murein units (uncrosslinked, middle of chain) => D-Alanine + Two linked disacharide tetrapeptide and tripeptide murein units (uncrosslinked, middle of chain)  (periplasm)
   Genes: k141_192_63 or k141_196_32 or k141_19_17 or k141_209_18 or k141_75_30

11. Murein L,D-carboxypeptidase (murein4p3p) (periplasm) (MLDCP2Bpp), EC 3.4.17.13
   H2O + Two linked disacharide tetrapeptide and tripeptide murein units (uncrosslinked, middle of chain) => D-Alanine + Two linked disacharide tripeptide murein units (uncrosslinked, middle of chain)  (periplasm)
   Genes: k141_192_63 or k141_196_32 or k141_19_17 or k141_209_18 or k141_75_30

12. Murein L,D-carboxypeptidase (murein5p5p) (periplasm) (MLDCP2App), EC 3.4.17.13
   H2O + Two linked disacharide pentapeptide murein units (uncrosslinked, middle of chain) => D-Alanyl-D-alanine + Two linked disacharide pentapeptide and tripeptide murein units (uncrosslinked, middle of chain)  (periplasm)
   Genes: k141_192_63 or k141_196_32 or k141_19_17 or k141_209_18 or k141_75_30

13. Murein D,D-carboxypeptidase (murein5p3p) (periplasm) (MDDCP5pp), EC 3.4.16.4
   H2O + Two linked disacharide pentapeptide and tripeptide murein units (uncrosslinked, middle of chain) => D-Alanine + Two linked disacharide tetrapeptide and tripeptide murein units (uncrosslinked, middle of chain)  (periplasm)
   Genes: k141_11_26 or k141_173_81 or k141_192_38 or k141_214_27 or k141_244_3 or k141_55_41

14. Murein polymerizing transglycosylase 2 (three linked units) (MPTG2)
   Two linked disacharide pentapeptide murein units (uncrosslinked, middle of chain) [periplasm] + Undecaprenyl-diphospho-N-acetylmuramoyl-(N-acetylglucosamine)-L-ala-D-glu-meso-2,6-diaminopimeloyl-D-ala-D-ala [cytosol] => H+ [cytosol] + Three linked disacharide pentapeptide murein units (uncrosslinked, middle of chain) [periplasm] + Undecaprenyl diphosphate [cytosol]
   Genes: k141_129_66 or k141_194_53 or k141_35_16 or (k141_129_66 and k141_196_77) or (k141_194_53 and k141_196_77) or (k141_196_77 and k141_35_16) or (k141_129_66 and k141_196_77 and k141_279_23) or (k141_194_53 and k141_196_77 and k141_279_23) or (k141_196_77 and k141_279_23 and k141_35_16) or (k141_196_77 and k141_279_23 and k141_55_15)

15. Murein crosslinking transpeptidase 1A:(A2pm->D-ala) (periplasm) (MCTP2App)
   Three linked disacharide pentapeptide murein units (uncrosslinked, middle of chain) => 2 D-Alanine + Three disacharide linked murein units (pentapeptide crosslinked tetrapeptide (A2pm->D-ala) tetrapeptide corsslinked tetrapeptide (A2pm->D-ala)) (middle of chain)  (periplasm)
   Genes: k141_194_53 or k141_244_6 or k141_279_28 or k141_35_16 or (k141_194_53 and k141_244_6 and k141_279_28) or (k141_244_6 and k141_279_28 and k141_35_16)

16. Murein D,D-carboxypeptidase (murein5px4px4p) (periplasm) (MDDCP2pp), EC 3.4.16.4
   H2O + Three disacharide linked murein units (pentapeptide crosslinked tetrapeptide (A2pm->D-ala) tetrapeptide corsslinked tetrapeptide (A2pm->D-ala)) (middle of chain) => D-Alanine + Three disacharide linked murein units (tetrapeptide crosslinked tetrapeptide (A2pm->D-ala) & tetrapeptide corsslinked tetrapeptide (A2pm->D-ala)) (middle of chain)  (periplasm)
   Genes: k141_11_26 or k141_173_81 or k141_192_38 or k141_214_27 or k141_244_3 or k141_55_41

Genes: k141_39_26, k141_194_53, k141_244_6, k141_279_28, k141_35_16, k141_19_17, k141_209_18, k141_11_26, k141_173_81, k141_192_38, k141_214_27, k141_244_3, k141_55_41, k141_192_63, k141_196_32, k141_75_30, k141_129_66, k141_196_77, k141_279_23, k141_55_15